One subsystem of akk_GCF_018847135.1 (Zhangjyfree/fast-mic-manuscript), a genome-scale metabolic model of an organism or community that the file does not name: 3 reactions and 4 genes.

- Chorismate → Prephenate in the cytosol. Chorismate pyruvatemutase (EC 5.4.99.5), encoded by NZ_CP072025_1_10. KEGG R01715; MetaNetX MNXR96708.
- Oxaloacetate + Pretyrosine ⇌ L-Aspartate + Prephenate in the cytosol. L-arogenate:2-oxoglutarate aminotransferase (EC 2.6.1.1, 2.6.1.57, 2.6.1.27), encoded by NZ_CP072025_1_1762 or NZ_CP072025_1_2032 or NZ_CP072025_1_2533. KEGG R01731; MetaNetX MNXR107146.
- 2-Oxoglutarate + Pretyrosine ⇌ L-Glutamate + Prephenate in the cytosol. L-arogenate:2-oxoglutarate aminotransferase (EC 2.6.1.79), encoded by NZ_CP072025_1_1762 or NZ_CP072025_1_2032. KEGG R07276; MetaNetX MNXR110959.

Genes: NZ_CP072025_1_10, NZ_CP072025_1_1762, NZ_CP072025_1_2032, NZ_CP072025_1_2533

Subsystem: L-tyrosine biosynthesis III